One subsystem of Path2Models BMID000000141661, a genome-scale metabolic model of Yersinia pseudotuberculosis serotype I (strain IP32953): 20 reactions and 16 genes.
The model assigns no subsystems; reactions are grouped by the KEGG pathway of their KEGG reaction, so a group may be only a fragment of its pathway. Arrows are two-way because the pipeline did not curate directions.

- sedoheptulose 7-phosphate(2-) ⇌ D-glycero-beta-D-manno-heptose 7-phosphate in the intracellular. D-glycero-beta-D-manno-heptose-7-phosphate aldose-ketose-isomerase (EC 5.3.1.28), encoded by YPTB0884.
- H(+) + D-glycero-beta-D-manno-heptose 1,7-bisphosphate + ADP ⇌ D-glycero-beta-D-manno-heptose 7-phosphate + ATP in the intracellular. ATP:D-glycero-beta-D-manno-heptose 7-phosphate 1-phosphotransferase (EC 2.7.1.167), encoded by YPTB3407.
- D-glycero-beta-D-manno-heptose 1,7-bisphosphate + H2O ⇌ D-glycero-beta-D-manno-heptose 1-phosphate + phosphate in the intracellular. D-glycero-beta-D-manno-heptose 1,7-bisphosphate 7-phosphohydrolase (EC 3.1.3.82), encoded by YPTB2972.
- H(+) + D-glycero-beta-D-manno-heptose 1-phosphate + ATP ⇌ diphosphate(3-) + ADP-D-glycero-D-manno-heptose(2-) in the intracellular. ATP:D-glycero-beta-D-manno-heptose 1-phosphate adenylyltransferase (EC 2.7.7.70), encoded by YPTB3407.
- ADP-D-glycero-D-manno-heptose(2-) ⇌ ADP-L-glycero-beta-D-manno-heptose in the intracellular. ADP-D-glycero-D-manno-heptose 6-epimerase (EC 5.1.3.20), encoded by YPTB0055.
- H(+) + diphosphate(3-) + CMP-3-deoxy-D-manno-octulosonate ⇌ CTP(3-) + 3-deoxy-D-manno-octulosonate in the intracellular. CTP:3-deoxy-D-manno-octulosonate cytidylyltransferase (EC 2.7.7.38), encoded by YPTB1425.
- phosphate + 3-deoxy-D-manno-octulosonate ⇌ 8-phosphonato-3-deoxy-D-manno-oct-2-ulosonate(3-) + H2O in the intracellular. 3-Deoxy-D-manno-octulosonate-8-phosphate 8-phosphohydrolase (EC 3.1.3.45), encoded by YPTB3522.
- D-arabinose 5-phosphate + H2O + phosphoenolpyruvate ⇌ 8-phosphonato-3-deoxy-D-manno-oct-2-ulosonate(3-) + phosphate in the intracellular. phosphoenolpyruvate:D-arabinose-5-phosphate C-(1-carboxyvinyl)transferase (phosphate-hydrolysing, 2-carboxy-2-oxoethyl-forming) (EC 2.5.1.55, 4.1.2.16), encoded by YPTB2009.
- holo-[acyl-carrier protein] + Kdo2-lipid A(6-) ⇌ (KDO)2-(lauroyl)-lipid IVA + myristoyl-[acyl-carrier protein] in the intracellular. R05075 (EC 2.3.1.-), encoded by YPTB2046.
- (KDO)2-(lauroyl)-lipid IVA + holo-[acyl-carrier protein] ⇌ a dodecanoyl-[acp] + (KDO)2-lipid IVA in the intracellular. R05146 (EC 2.3.1.-), encoded by YPTB2490.
- H(+) + CMP + (KDO)2-lipid IVA ⇌ (KDO)-lipid IVA + CMP-3-deoxy-D-manno-octulosonate in the intracellular. CMP-3-deoxy-D-manno-oct-2-ulosonate:(KDO)-lipid IVA 3-deoxy-D-manno-oct-2-ulosonate transferase (EC 2.4.99.13), encoded by YPTB0052.
- H(+) + (KDO)-lipid IVA + CMP ⇌ lipid IVA(4-) + CMP-3-deoxy-D-manno-octulosonate in the intracellular. CMP-3-deoxy-D-manno-oct-2-ulosonate:lipid IVA 3-deoxy-D-manno-oct-2-ulosonate transferase (EC 2.4.99.12), encoded by YPTB0052.
- H(+) + lipid IVA(4-) + ADP ⇌ lipid A disaccharide + ATP in the intracellular. ATP:2,3,2',3'-tetrakis(3-hydroxytetradecanoyl)-D-glucosaminyl-beta-D-1,6-glucosaminyl-alpha-phosphate 4-O'-phosphotransferase (EC 2.7.1.130), encoded by YPTB1421.
- H(+) + lipid A disaccharide + UDP ⇌ UDP-2,3-bis(3-hydroxytetradecanoyl)-D-glucosamine(2-) + lipid X(2-) in the intracellular. UDP-2,3-bis(3-hydroxytetradecanoyl)glucosamine:2,3-bis-(3-hydroxytetradecanoyl)-alpha-D-glucosaminyl-1-phosphate 2,3-bis(3-hydroxytetradecanoyl)-glucosaminyltransferase (EC 2.4.1.182), encoded by YPTB2990.
- 2 H(+) + lipid X(2-) + UMP(2-) ⇌ UDP-2,3-bis(3-hydroxytetradecanoyl)-D-glucosamine(2-) + H2O in the intracellular. UDP-2,3-bis[(3R)-3-hydroxymyristoyl]-alpha-D-glucosamine 2,3-bis[(3R)-3-hydroxymyristoyl]-beta-D-glucosaminyl 1-phosphate phosphohydrolase (EC 3.6.1.54), encoded by YPTB1033.
- UDP-2,3-bis(3-hydroxytetradecanoyl)-D-glucosamine(2-) + holo-[acyl-carrier protein] ⇌ (3R)-3-Hydroxytetradecanoyl-[acyl-carrier protein] + UDP-3-O-[(3R)-3-hydroxytetradecanoyl]-D-glucosamine(1-) in the intracellular. (3R)-3-hydroxymyristoyl-[acyl-carrier protein]:UDP-3-O-[(3R)-3-hydroxymyristoyl]-alpha-D-glucosamine N-acetyltransferase (EC 2.3.1.191), encoded by YPTB2993.
- UDP-3-O-[(3R)-3-hydroxytetradecanoyl]-N-acetyl-alpha-D-glucosamine + holo-[acyl-carrier protein] ⇌ (3R)-3-Hydroxytetradecanoyl-[acyl-carrier protein] + UDP-N-acetyl-alpha-D-glucosamine(2-) in the intracellular. (R)-3-Hydroxytetradecanoly-[acyl-carrier-protein]:UDP-N-acetyl-glucosamine 3-O-(3-hydroxytetradecanoyl)transferase (EC 2.3.1.129), encoded by YPTB2991.
- H2O + UDP-3-O-[(3R)-3-hydroxytetradecanoyl]-N-acetyl-alpha-D-glucosamine ⇌ UDP-3-O-[(3R)-3-hydroxytetradecanoyl]-D-glucosamine(1-) + acetate in the intracellular. UDP-3-O-[(3R)-3-hydroxymyristoyl]-N-acetylglucosamine amidohydrolase (EC 3.5.1.108), encoded by YPTB0694.
- H2O + D-glycero-alpha-D-manno-heptose 1,7-bisphosphate ⇌ D-glycero-alpha-D-manno-heptose 1-phosphate + phosphate in the intracellular. D-glycero-alpha-D-manno-heptose 1,7-bisphosphate 7-phosphohydrolase (EC 3.1.3.83), encoded by YPTB2972.
- sedoheptulose 7-phosphate(2-) ⇌ D-glycero-alpha-D-manno-heptose 7-phosphate in the intracellular. D-glycero-alpha-D-manno-heptose 7-phosphate aldose-ketose-isomerase (EC 5.3.1.28), encoded by YPTB0884.

Subsystem: Lipopolysaccharide biosynthesis